ecoli_k12_genome (kshitijtandon/fisabio-gapseq-workshop): lipid IVA biosynthesis (2,3-diamino-2,3-dideoxy-D-glucopyranose-containing)
Organism: an organism or community that the file does not name
5 reactions and 5 genes.

1. UDP-3-O-[(3R)-3-hydroxymyristoyl]-N-acetylglucosamine amidohydrolase, EC 3.5.1.108
   H2O + UDP-3-O-(beta-hydroxymyristoyl)-N-acetylglucosamine <=> Acetate + UDP-3-O-(beta-hydroxymyristoyl)-D-glucosamine  (cytosol)
   Genes: NP_414638.1

2. (3R)-3-hydroxymyristoyl-[acyl-carrier protein]:UDP-3-O-[(3R)-3-hydroxymyristoyl]-alpha-D-glucosamine N-acetyltransferase, EC 2.3.1.191
   UDP-3-O-(beta-hydroxymyristoyl)-D-glucosamine + HMA => H+ + UDP-2,3-bis(3-hydroxytetradecanoyl)glucosamine + ACP  (cytosol)
   Genes: NP_414721.1

3. UDP-2,3-bis[(3R)-3-hydroxymyristoyl]-alpha-D-glucosamine 2,3-bis[(3R)-3-hydroxymyristoyl]-beta-D-glucosaminyl 1-phosphate phosphohydrolase, EC 3.6.1.54
   H2O + UDP-2,3-bis(3-hydroxytetradecanoyl)glucosamine => 2 H+ + UMP + Lipid X  (cytosol)
   Genes: NP_415057.1

4. UDP-2,3-bis(3-hydroxytetradecanoyl)glucosamine:2,3-bis-(3-hydroxytetradecanoyl)-alpha-D-glucosaminyl-1-phosphate 2,3-bis(3-hydroxytetradecanoyl)-glucosaminyltransferase, EC 2.4.1.182
   UDP-2,3-bis(3-hydroxytetradecanoyl)glucosamine + Lipid X <=> UDP + Lipid A disaccharide  (cytosol)
   Genes: NP_414724.1

5. ATP:2,3,2',3'-tetrakis(3-hydroxytetradecanoyl)-D-glucosaminyl-beta-D-1,6-glucosaminyl-alpha-phosphate 4-O'-phosphotransferase, EC 2.7.1.130
   ATP + Lipid A disaccharide => H+ + ADP + Lipid IV(A)  (cytosol)
   Genes: NP_415435.1